Transport, Extracellular in Saccharomyces cerevisiae
Subsystem of Lahtvee2016 - Automatically generated model for S. cerevisiae - osmo600_3 (BioModels MODEL1511100017), a genome-scale metabolic model of Saccharomyces cerevisiae. It holds 9 reactions.

- D-serine [extracellular] <=> D-serine [cytosol]. Transport of D-serine, extracellular, no gene assigned.
- 2-methylbutyl acetate [cytosol] => 2-methylbutyl acetate [extracellular]. 2-methylbutyl transport (extracellular), no gene assigned.
- 2-methylbutyraldehyde [cytosol] <=> 2-methylbutyraldehyde [extracellular]. 2-Methylbutanal transport (extracellular), no gene assigned.
- ethanolamine [extracellular] <=> ethanolamine [cytosol]. ethanolamine transport via diffusion (extracellular), no gene assigned.
- glycerol [extracellular] + H(+) [extracellular] => glycerol [cytosol]. glycerol transport via symport, no gene assigned.
- putrescine [cytosol] => putrescine [extracellular]. putrescine excretion (cytosol to extracellular), no gene assigned.
- adenosine [extracellular] <=> adenosine [cytosol]. adenosine transport in via proton symport, no gene assigned.
- phosphate [extracellular] => phosphate [cytosol]. phosphate transport via symport, no gene assigned.
- cytidine [extracellular] <=> cytidine [cytosol]. cytidine transport in via proton symport, no gene assigned.